One subsystem of output_orthofinder_from_HS (PaulineGHG/aucomana), a genome-scale metabolic model of an organism or community that the file does not name: 13 reactions and 21 genes.

1. malate dehydrogenase (oxaloacetate-decarboxylating)
   (S)-malate + NAD+ => pyruvate + CO2 + NADH  (cytosol)
   Genes: LF82_1254

2. phosphoenolpyruvate synthase
   H2O + ATP + pyruvate <=> 2 H+ + phosphate + phosphoenolpyruvate + AMP  (cytosol)
   Genes: LF82_1709

3. phosphopyruvate hydratase
   2-phospho-D-glycerate <=> H2O + phosphoenolpyruvate  (cytosol)
   Genes: LF82_0562

4. 2,3-bisphosphoglycerate-dependent phosphoglycerate mutase
   2-phospho-D-glycerate <=> 3-phospho-D-glycerate  (cytosol)
   Genes: (LF82_0917) or (LF82_0916)

5. phosphoglycerate kinase
   3-phospho-D-glycerate + ATP <=> 3-phospho-D-glyceroyl phosphate + ADP  (cytosol)
   Genes: LF82_1630

6. glyceraldehyde-3-phosphate dehydrogenase (phosphorylating)
   D-glyceraldehyde 3-phosphate + phosphate + NAD+ <=> 3-phospho-D-glyceroyl phosphate + NADH + H+  (cytosol)
   Genes: (LF82_0802) or (LF82_0801)

7. fructose-bisphosphate aldolase, class II family
   β-D-fructose 1,6-bisphosphate <=> glycerone phosphate + D-glyceraldehyde 3-phosphate  (cytosol)
   Genes: (LF82_0623) or (LF82_0624) or (LF82_2895)

8. triosephosphate isomerase
   D-glyceraldehyde 3-phosphate <=> glycerone phosphate  (cytosol)
   Genes: LF82_2292

9. fructose-1,6-bisphosphatase
   β-D-fructose 1,6-bisphosphate + H2O => phosphate + β-D-fructofuranose 6-phosphate  (cytosol)
   Genes: (LF82_602 and LF82_2618) or (LF82_0625) or (LF82_0874)

10. glucose-6-phosphate isomerase
   D-glucopyranose 6-phosphate <=> β-D-fructofuranose 6-phosphate  (cytosol)
   Genes: LF82_1629

11. malate dehydrogenase (oxaloacetate-decarboxylating)
   (S)-malate + NAD+ <=> oxaloacetate + NADH + H+  (cytosol)
   Genes: (LF82_1284) or (LF82_2638) or (LF82_1254)

12. phosphoenolpyruvate carboxykinase (ATP)
   oxaloacetate + ATP => ADP + CO2 + phosphoenolpyruvate  (cytosol)
   Genes: LF82_1601

13. malate dehydrogenase (oxaloacetate-decarboxylating) (NADP(+))
   NADP+ + (S)-malate => CO2 + NADPH + pyruvate  (cytosol)
   Genes: LF82_1255

Subsystem: gluconeogenesis I